Leuconostoc_mesenteroides_subsp_cremoris_ATCC_19254 (opencobra/cobratoolbox): Glutathione metabolism
Organism: Leuconostoc mesenteroides
3 reactions and 4 genes.

1. alanyl aminopeptidase (cys-gly), EC 3.4.11.1, 3.4.11.2, 3.4.11.23
   H2O + L-cysteinylglycine -> Glycine + L-cysteine  (cytosol)
   Genes: 586220.3.peg.256 or 586220.3.peg.78

2. Gamma-glutamylcysteine synthetase, EC 6.3.2.2
   ATP + L-glutamate(1-) + L-cysteine -> H+ + phosphate + ADP + gamma-L-Glutamyl-L-cysteine  (cytosol)
   Genes: 586220.3.peg.1083

3. glutathione peroxidase
   Hydrogen peroxide + 2 Reduced glutathione -> 2 H2O + Oxidized glutathione  (cytosol)
   Genes: 586220.3.peg.1586

Genes: 586220.3.peg.256, 586220.3.peg.78, 586220.3.peg.1083, 586220.3.peg.1586